Pyrimidine synthesis in Escherichia coli KTE187
Subsystem of AGORA2 Escherichia coli KTE187, a genome-scale metabolic model of Escherichia coli KTE187, version 2.01. It holds 23 reactions and 22 genes.

1. Carbamoyl-Phosphate Synthase (Glutamine-Hydrolysing), EC 6.3.5.5
   2 ATP + L-glutamine + H2O + Bicarbonate => 2 ADP + Carbamoyl phosphate + L-glutamate + 2 H+ + phosphate  (cytosol)
   Genes: 1181733.3.477_4.peg or 1181733.3.478_1.peg

2. aspartate carbamoyltransferase, EC 2.1.3.2
   L-aspartate + Carbamoyl phosphate => N-Carbamoyl-L-aspartate + H+ + phosphate  (cytosol)
   Genes: 1181733.3.312_5.peg

3. Dihydroorotase, EC 3.5.2.3
   (S)-dihydroorotate + H2O <=> N-Carbamoyl-L-aspartate + H+  (cytosol)
   Genes: 1181733.3.1517_6.peg

4. CTP Synthase (Glutamine), EC 6.3.4.2
   ATP + L-glutamine + H2O + UTP => ADP + CTP + L-glutamate + 2 H+ + phosphate  (cytosol)
   Genes: 1181733.3.3337_19.peg

5. dihydoorotic acid dehydrogenase (quinone8), EC 1.3.5.2
   (S)-dihydroorotate + Ubiquinone-8 => Orotate + Ubiquinol-8  (cytosol)
   Genes: 1181733.3.1295_7.peg

6. Orotidine-5-phosphate pyrophosphate phosphoribosyltransferase, EC 2.4.2.10
   Orotate + 5-Phospho-alpha-D-ribose 1-diphosphate => Orotidine 5-phosphate + Diphosphate  (cytosol)
   Genes: 1181733.3.4269_13.peg

7. Orotidine-5-Phosphate Decarboxylase, EC 4.1.1.23
   H+ + Orotidine 5-phosphate => CO2 + UMP  (cytosol)
   Genes: 1181733.3.1795_14.peg

8. dihydroorotic acid (menaquinone-8), EC 1.3.5.2
   (S)-dihydroorotate + Menaquinone 8 => Menaquinol 8 + Orotate  (cytosol)
   Genes: 1181733.3.1295_7.peg

9. Uridine Kinase (ATP:Uridine), EC 2.7.1.213, 2.7.1.48
   ATP + Uridine => ADP + H+ + UMP  (cytosol)
   Genes: A13K_RS09700 or WP_001295424.1 or (A13K_RS06510 or WP_000808349.1)

10. cytidine kinase (dCTP:Cytidine), EC 2.7.1.48
   Cytidine + dCTP => CMP + dCDP + H+  (cytosol)
   Genes: A13K_RS09700 or (A13K_RS06510 or WP_000808349.1)

11. cytidine kinase (dUTP:Cytidine), EC 2.7.1.48
   Cytidine + dUTP => CMP + dUDP + H+  (cytosol)
   Genes: A13K_RS09700 or (WP_000808349.1 or A13K_RS06510)

12. cytidine kinase (dATP:Cytidine), EC 2.7.1.48
   Cytidine + dATP => CMP + dADP + H+  (cytosol)
   Genes: A13K_RS09700 or (A13K_RS06510 or WP_000808349.1)

13. cytidine kinase (dGTP:Cytidine), EC 2.7.1.48
   Cytidine + dGTP => CMP + dGDP + H+  (cytosol)
   Genes: A13K_RS09700 or (A13K_RS06510 or WP_000808349.1)

14. cytidine kinase (dTTP:Cytidine), EC 2.7.1.48
   Cytidine + dTTP => CMP + dTDP + H+  (cytosol)
   Genes: A13K_RS09700 or (A13K_RS06510 or WP_000808349.1)

15. uridine kinase (GTP:Uridine), EC 2.7.1.48
   GTP + Uridine => GDP + H+ + UMP  (cytosol)
   Genes: A13K_RS09700 or WP_001295424.1 or (WP_000808349.1 or A13K_RS06510)

16. uridine kinase (ITP:Uridine), EC 2.7.1.48
   ITP(3-) + Uridine => H+ + IDP(3-) + UMP  (cytosol)
   Genes: A13K_RS09700 or WP_001295424.1 or (WP_000808349.1 or A13K_RS06510)

17. uridine kinase (UTP:Uridine), EC 2.7.1.48
   Uridine + UTP => H+ + UDP + UMP  (cytosol)
   Genes: A13K_RS09700 or (A13K_RS06510 or WP_000808349.1)

18. uridine kinase (dCTP:Uridine), EC 2.7.1.48
   dCTP + Uridine => dCDP + H+ + UMP  (cytosol)
   Genes: A13K_RS09700 or (A13K_RS06510 or WP_000808349.1)

19. uridine kinase (dUTP:Uridine), EC 2.7.1.48
   dUTP + Uridine => dUDP + H+ + UMP  (cytosol)
   Genes: A13K_RS09700 or (A13K_RS06510 or WP_000808349.1)

20. uridine kinase (dATP:Uridine), EC 2.7.1.48
   dATP + Uridine => dADP + H+ + UMP  (cytosol)
   Genes: A13K_RS09700 or (A13K_RS06510 or WP_000808349.1)

21. uridine kinase (dGTP:Uridine), EC 2.7.1.48
   dGTP + Uridine => dGDP + H+ + UMP  (cytosol)
   Genes: A13K_RS09700 or (A13K_RS06510 or WP_000808349.1)

22. uridine kinase (dTTP:Uridine), EC 2.7.1.48
   dTTP + Uridine => dTDP + H+ + UMP  (cytosol)
   Genes: A13K_RS09700 or (A13K_RS06510 or WP_000808349.1)

23. yUMP synthetase, EC 4.2.1.70
   alpha-D-Ribose 5-phosphate + uracil <=> H2O + Pseudouridine 5-phosphate  (cytosol)
   Genes: (A13K_RS08500 and A13K_RS04560) or (A13K_RS09135 and A13K_RS20040 and (WP_000846350.1 or A13K_RS15170) and A13K_RS14925 and (WP_000079112.1 or A13K_RS07335) and A13K_RS14000)